SRR9206319.asm1 (Gibbons-Lab/2021_microbiome_course_data): Exchange and demand reactions
Organism: an organism or community that the file does not name
257 reactions.

Boundary reactions, cytosol, leaves the system: P-Cresol; Aminoacetaldehyde; S-Adenosyl-4-methylthio-2-oxobutanoate; Siroheme.

Boundary reactions, extracellular space, both ways: 1,4-alpha-D-glucan; 2',3'-Cyclic AMP; 2',3'-Cyclic CMP; 2',3'-Cyclic GMP; 2',3'-Cyclic UMP; 2,5-diketo-D-gluconate; 2-Aminoethylphosphonate; 2-Dehydro-D-gluconate; N 2 methyl 3 5 dinitrophenyl 4 methyl 3 5 dinitroaniline; 2 methylpropanoic acid; 2-Phosphoglycolate; N N bis 3 5 dinitrotolyl amine; 3 AMP; 3 CMP; 3-Methylbutanoic acid; 3 methylbutanoic acid; 3 UMP; 4-Aminobutanoate; 4-Amino-5-hydroxymethyl-2-methylpyrimidine; 4-Hydroxy-benzyl alcohol; 4-Hydroxyphenylacetate; Trans 4 Hydroxy L proline; 4 Oxopentanoate; 5-Dehydro-D-gluconate; 5'-deoxyribose; 5-Methylthio-D-ribose; L-alanine-L-glutamate; Alpha L Arabinan; L-Cysteate; 3 Hydroxy 7 phenylheptanoic acid; 3 Hydroxy 6 phenylhexanoic acid; 3 Hydroxy 8 phenyloctanoic acid; 3 Hydroxy 5 phenylpentanoic acic; 4-aminobenzoate-glutamate; L Arabinitol; Acetaldehyde; N-Acetyl-D-glucosamine; N-Acetyl-L-glutamate; R Acetoin; Acetamide; Ala L asp L; Ala L glu L; Ala-L-Thr-L; L-Alanine; Ala-Gln; Ala-His; Ala-Leu; D-Alanyl-D-alanine; L-alanylglycine; Alginate 5 units of D mannuronate completelly acetylated; Allantoin; D Arabinose; L-Arabinose; Alpha-L-Arabinan (3 subunits); L-Arginine; L-Asparagine; L-Aspartate; Biotin; Butyrate (n-C4:0); Benzoate; Calcium; L-Carnosine; Cellobiose; Cys Gly; Choline; Choline sulfate; Citrate; Chloride; Carboxymycobactin T (R=8 carbon, final carbon is carboxyl group); CO2; Carbon monoxide; Coenzyme A; Co2+; L-Carnitine; Copper; L-Cysteine; 2,3-dihydroxybenzoate; Deoxyadenosine; Decanoate (n-C10:0); Deoxycytidine; Dextrin; Deoxyguanosine; Deoxyinosine; Deoxyribose; Deoxyuridine; 1-deoxy-D-xylulose; Enterochelin; Formaldehyde; Fe2+; Iron (Fe3+); Fe(III)dicitrate; 2-3-dihydroxybenzoylserine trimer-Fe-III; Ferrypyoverdine P putida KT2440 specific; Fe-enterobactin; Folate; D-Fructose; L-Fucose; Fumarate; Sn-Glycero-3-phosphoethanolamine; Beta D-Galactose; D-Galactose; D-Galactarate; D-Galactonate; D Galactarate; Galactitol; D-Galacturonate; Glycolaldehyde; D-Glucose; D-Gluconate; D-Glucuronate; L-Glutamine; L-Glutamate; Beta-1,3/1,4-glucan (Barley, n=4, Glc beta1->3,4 Glc); Beta-1,3/1,4-glucan (Barley, n=6, Glc beta1->3,4 Glc); Gly asn L; Gly asp L; Gly-Cys; Glycine; Gly-Gln; Gly glu L; Gly-Leu; Gly-Met; Gly-Phe; Gly pro L C7H12N2O3; Gly-Tyr; Glycine betaine; Glycerol 2-phosphate; Glycerol 3-phosphate; Glycolate; Glycine-glycine-glutamine tripeptide; Reduced glutathione; Guanine; Hydrogen; Hydrogen peroxide; H2O; Hydrogen sulfide; H+; Hydroxylamine; Bicarbonate; L-Histidine; Heptanoate; Hexanoate (n-C6:0); Isobutanol; L-Isoleucine; Indole; Myo-Inositol; Inosine; Iron bound extracellular staphyloferrin A; Iron bound extracellular staphyloferrin B; Potassium.

Boundary reactions, extracellular space, both ways: D-Lactate; L-Lactate; Lactose; L-Leucine; Laminaribiose; L-Lysine; Lysine-glutamine-glycine tripeptide; L-Lyxose; M-Xylene; D-Malate; L-Malate; Maltose; D-Mannose; Mannotetraose; Melibiose; Methanol; Met L ala L C8H16N2O3S; D-Methionine; L-Methionine; 1-O-methyl-Beta-D-glucuronate; L methionine R oxide; L Methionine S oxide; Magnesium; Manganese; Molybdate; Methanesulfonate; Nitrogen; Ammonium; NMN; Nitrite; Nitrate; Nitric oxide; O2; Octanoate (n-C8:0); Oxalate; P-methyltoluene; Phenylethyl alcohol; Phenethylamine; L-Phenylalanine; 7 Phenylheptanoic acid; 6 Phenylhexanoic acid; Protoheme; 8 Phenyloctanoic acid; 5 phenylvaleric acid; Phosphate; Pimelate; Propanoyl phosphate; Diphosphate; L-Proline; L-Prolinylglycine; O-Phospho-L-serine; Pentanoate; Putrescine; Pyoverdine P putida specific; Alpha-D-Ribose 5-phosphate; Raffinose; D-Ribose; Riboflavin C17H20N4O6; L-Rhamnose; Sulfur; Salicylate; Salmochelin-S4; Salmochelin-S4-Fe-III; D-Sorbitol; Selenate; L-Serine; Serine-glutamine-glycine tripeptide; Siroheme; Shikimate; Selenite; Sulfite; Sulfate; Spermidine; Staphyloferrin A; Staphyloferrin B; Succinate; Sucrose; D-tartrate; Taurine; Tetrathionate; Thiamin; L-Threonine; L-Threonine O-3-phosphate; Thymine; Thymidine; 2 4 6 Trinitrotoluene; Toluene; Trehalose; L-Tryptophan; Thiosulfate; L-Tyrosine; Undecaprenyl diphosphate; Undecaprenyl phosphate; UDPglucose; Uracil; Urea; L-Valine; Xanthosine; Xylotriose; D-Xylose; Xylan (4 backbone units, 1 glcur side chain); Xylobiose; Zinc.